AGORA2 Mycobacterium abscessus 4S 0116 R: Nucleotide salvage pathway
Organism: Mycobacterium abscessus 4S 0116 R
4 reactions and 4 genes.
Reactions are grouped by the subsystem they have in other AGORA2 strains.

1. Adenine Phosphoribosyltransferase, EC 2.4.2.7, 2.4.2.8
   Adenine + 5-Phospho-alpha-D-ribose 1-diphosphate => AMP + Diphosphate  (cytoplasm)
   Genes: HJ96_RS10470

2. Guanine Phosphoribosyltransferase, EC 2.4.2.22, 2.4.2.7, 2.4.2.8
   Guanine + 5-Phospho-alpha-D-ribose 1-diphosphate => GMP + Diphosphate  (cytoplasm)
   Genes: HJ96_RS19915

3. Hypoxanthine Phosphoribosyltransferase (Hypoxanthine), EC 2.4.2.8
   Hypoxanthine + 5-Phospho-alpha-D-ribose 1-diphosphate => IMP + Diphosphate  (cytoplasm)
   Genes: HJ96_RS19915

4. uracil phosphoribosyltransferase, EC 2.4.2.9
   5-Phospho-alpha-D-ribose 1-diphosphate + uracil => Diphosphate + UMP  (cytoplasm)
   Genes: HJ96_RS10690 and (HJ96_RS10690 or HJ96_RS06385)